Path2Models BMID000000141094: Phenylpropanoid biosynthesis
Organism: Burkholderia cepacia (strain J2315 / LMG 16656)
6 reactions and 5 genes.
The model assigns no subsystems; reactions are grouped by the KEGG pathway of their KEGG reaction, so a group may be only a fragment of its pathway. Arrows are two-way because the pipeline did not curate directions.

- 4-hydroxycinnamyl alcohol ⇌ p-hydroxyphenyl lignin in the intracellular. Donor:hydrogen-peroxide oxidoreductase (EC 1.11.1.21, 1.11.1.7), encoded by BCAL3299 or BCAM2107.
- coniferol ⇌ guaiacyl lignin in the intracellular. Donor:hydrogen-peroxide oxidoreductase (EC 1.11.1.21, 1.11.1.7), encoded by BCAL3299 or BCAM2107.
- sinapyl alcohol ⇌ syringal lignin in the intracellular. Donor:hydrogen-peroxide oxidoreductase (EC 1.11.1.21, 1.11.1.7), encoded by BCAL3299 or BCAM2107.
- H2O + cis-beta-D-glucosyl-2-hydroxycinnamate ⇌ cis-2-coumarate + D-glucopyranose in the intracellular. beta-D-Glucosyl-2-coumarinate glucohydrolase (EC 3.2.1.21), encoded by BCAL2619 or BCAM1326.
- H2O + coumarin ⇌ H(+) + cis-2-coumarate in the intracellular. R04999, no gene assigned.
- H2O + NADP(+) + coniferyl aldehyde ⇌ 2 H(+) + ferulate + NADPH in the intracellular. Coniferyl aldehyde:NADP oxidoreductase (EC 1.2.1.68), encoded by MetaCyc_GJI4_547_MONOMER.